Glyoxylate and dicarboxylate metabolism in Streptococcus pyogenes MGAS15252
Subsystem of Path2Models BMID000000140630, a genome-scale metabolic model of Streptococcus pyogenes MGAS15252. It holds 7 reactions and 10 genes.
The model assigns no subsystems; reactions are grouped by the KEGG pathway of their KEGG reaction, so a group may be only a fragment of its pathway. Arrows are two-way because the pipeline did not curate directions.

1. Acetyl-CoA:acetyl-CoA C-acetyltransferase, EC 2.3.1.16, 2.3.1.9
   CoA + acetoacetyl-CoA(4-) ⇌ 2 acetyl-CoA(4-)  (intracellular)
   Genes: MGAS15252_0155 or MGAS15252_0461 or MGAS15252_1240

2. acetyl-CoA:oxaloacetate C-acetyltransferase (thioester-hydrolysing), EC 2.3.3.1, 2.3.3.3, 4.1.3.7
   H2O + acetyl-CoA(4-) + oxaloacetate ⇌ H(+) + CoA + citrate  (intracellular)
   Genes: MGAS15252_0903 or MGAS15252_0904 or MGAS15252_0905

3. L-Glutamate:ammonia ligase (ADP-forming), EC 6.3.1.2
   H(+) + L-glutamine zwitterion + ADP + phosphate ⇌ NH4(+) + ATP + L-glutamate  (intracellular)
   Genes: MGAS15252_1442

4. ATP:(R)-glycerate 3-phosphotransferase, EC 2.7.1.31
   H(+) + 3-phospho-D-glycerate + ADP ⇌ D-glycerate + ATP  (intracellular)
   Genes: MGAS15252_1470

5. 4-hydroxy-2-oxoglutarate glyoxylate-lyase (pyruvate-forming), EC 4.1.1.3, 4.1.2.14, 4.1.3.16
   pyruvate + glyoxylate ⇌ 4-hydroxy-2-oxoglutarate(2-)  (intracellular)
   Genes: MGAS15252_0554

6. 5,10-Methylenetetrahydrofolate:glycine hydroxymethyltransferase, EC 2.1.2.1
   (6R)-5,10-methylenetetrahydrofolate + H2O + glycine ⇌ L-serine + (6S)-5,6,7,8-tetrahydrofolate  (intracellular)
   Genes: MGAS15252_0867

7. L-Serine:glyoxylate aminotransferase, EC 2.6.1.45
   L-serine + glyoxylate ⇌ glycine + 3-hydroxypyruvate  (intracellular)
   Genes: MGAS15252_0867